methylerythritol phosphate pathway II in Turicimonas muris
Subsystem of YL45 (AGStecher/OMM12-Resource), a genome-scale metabolic model of Turicimonas muris. It holds 12 reactions and 6 genes.

1. CTP: 2-C-Methyl-D-erythritol 4-phosphate cytidylyltransferase (rxn03907_c0), EC 2.7.7.60
   CTP + 2-C-methyl-D-erythritol4-phosphate <-> PPi + 4--cytidine5-diphospho-2-C-methyl-D-erythritol  (cytosol)

2. ATP:4-(Cytidine 5'-diphospho)-2-C-methyl-D-erythritol 2-phosphotransferase (rxn03908_c0), EC 2.7.1.148
   ATP + 4--cytidine5-diphospho-2-C-methyl-D-erythritol -> H+ + ADP + 2-phospho-4--cytidine5-diphospho-2-C-methyl-D-erythritol  (cytosol)
   Genes: QQQ97902_1

3. 2-Phospho-4-(cytidine 5'-diphospho)-2-C-methyl-D-erythritol CMP-lyase (cyclizing) (rxn03910_c0), EC 4.6.1.12
   2-phospho-4--cytidine5-diphospho-2-C-methyl-D-erythritol -> CMP + 2-C-methyl-D-erythritol2-4-cyclodiphosphate  (cytosol)
   Genes: QQQ97063_1

4. (E)-4-hydroxy-3-methylbut-2-enyl-diphosphate synthase (rxn26477_c0), EC 1.17.7.3
   2 H+ + 2-C-methyl-D-erythritol2-4-cyclodiphosphate + 2 Reducedferredoxin -> H2O + 1-Hydroxy-2-methyl-2-butenyl 4-diphosphate + 2 Oxidizedferredoxin  (cytosol)
   Genes: QQQ98045_1

5. isopentenyl-diphosphate:NAD(P)+ oxidoreductase (rxn04113_c0), EC 1.17.7.4, 1.17.1.2
   H+ + NADPH + 1-Hydroxy-2-methyl-2-butenyl 4-diphosphate -> H2O + NADP + Isopentenyldiphosphate  (cytosol)
   Genes: QQQ96283_1

6. Isopentenyl-diphosphate delta3-delta2-isomerase (rxn00830_c0), EC 5.3.3.2
   Isopentenyldiphosphate <-> DMAPP  (cytosol)

7. 1-hydroxy-2-methyl-2-(E)-butenyl 4-diphosphate reductase (dmpp) (rxn08352_c0), EC 1.17.7.4, 1.17.1.2
   H2O + NAD + DMAPP -> H+ + NADH + 1-Hydroxy-2-methyl-2-butenyl 4-diphosphate  (cytosol)
   Genes: QQQ96283_1

8. dimethyallyl diphosphate:NADP+ oxidoreductase (rxn04996_c0), EC 1.17.7.4, 1.17.1.2
   H+ + NADPH + 1-Hydroxy-2-methyl-2-butenyl 4-diphosphate -> H2O + NADP + DMAPP  (cytosol)
   Genes: QQQ96283_1

9. isopentenyl-diphosphate:NAD+ oxidoreductase (rxn08756_c0), EC 1.17.7.4, 1.17.1.2
   H+ + NADH + 1-Hydroxy-2-methyl-2-butenyl 4-diphosphate -> H2O + NAD + Isopentenyldiphosphate  (cytosol)
   Genes: QQQ96283_1

10. 1-Deoxy-D-xylulose-5-phosphate pyruvate-lyase (carboxylating) (rxn03909_c0), EC 2.2.1.7, 4.1.3.37
   H+ + Pyruvate + Glyceraldehyde3-phosphate -> CO2 + 1-deoxy-D-xylulose5-phosphate  (cytosol)
   Genes: QQQ97054_1

11. 1-Deoxy-D-xylulose-5-phosphate isomeroreductase (rxn03958_c0), EC 1.1.1.267
   NADP + 2-C-methyl-D-erythritol4-phosphate <-> H+ + NADPH + 1-deoxy-D-xylulose5-phosphate  (cytosol)
   Genes: QQQ97145_1

12. Isopentenyl phosphate isomerase (rxn13773_c0), EC 5.3.3.2
   Isopentenyl phosphate <-> DMAP  (cytosol)